Valine, leucine and isoleucine degradation - Actinoplanes sp. L3-i22
KEGG pathway actl00280
Organism: Actinoplanes sp. L3-i22 (Prokaryotes > Bacteria > Actinomycetota > Actinoplanes)
Derived from the reference map by orthology, which does not show that the pathway is active here.
Only part of this genome's gene assignments is listed here.
Class: Metabolism > Amino acid metabolism

[Leucine degradation, leucine => acetoacetate + acetyl-CoA (module M00036, complete in this genome)]
(1) L-Leucine <=> 4-Methyl-2-oxopentanoate. L-Leucine + 2-Oxoglutarate <=> 4-Methyl-2-oxopentanoate + L-Glutamate (R01090, EC 2.6.1.42). Catalysed by branched-chain amino acid aminotransferase: ilvE2 (L3i22_059710), L3i22_096890.
(2) 4-Methyl-2-oxopentanoate + Enzyme N6-(lipoyl)lysine => [Dihydrolipoyllysine-residue (2-methylpropanoyl)transferase] S-(3-methylbutanoyl)dihydrolipoyllysine. 4-Methyl-2-oxopentanoate + Thiamin diphosphate <=> 3-Methyl-1-hydroxybutyl-ThPP + CO2 (R07601, EC 1.2.4.4). Catalysed by 2-oxoisovalerate dehydrogenase E1 component subunit alpha: pdhA (L3i22_000800), L3i22_046590; 2-oxoisovalerate dehydrogenase E1 component subunit beta: L3i22_000790, L3i22_046600; 2-oxoisovalerate dehydrogenase E1 component: L3i22_014690. Then: 3-Methyl-1-hydroxybutyl-ThPP + Enzyme N6-(lipoyl)lysine <=> [Dihydrolipoyllysine-residue (2-methylpropanoyl)transferase] S-(3-methylbutanoyl)dihydrolipoyllysine + Thiamin diphosphate (R07602, EC 1.2.4.4). Catalysed by 2-oxoisovalerate dehydrogenase E1 component subunit alpha: pdhA, L3i22_046590; 2-oxoisovalerate dehydrogenase E1 component subunit beta: L3i22_000790, L3i22_046600; 2-oxoisovalerate dehydrogenase E1 component: L3i22_014690.
(3) [Dihydrolipoyllysine-residue (2-methylpropanoyl)transferase] S-(3-methylbutanoyl)dihydrolipoyllysine => 3-Methylbutanoyl-CoA + Enzyme N6-(dihydrolipoyl)lysine. 3-Methylbutanoyl-CoA + Enzyme N6-(dihydrolipoyl)lysine <=> CoA + [Dihydrolipoyllysine-residue (2-methylpropanoyl)transferase] S-(3-methylbutanoyl)dihydrolipoyllysine (R04097, EC 2.3.1.168). Catalysed by 2-oxoisovalerate dehydrogenase E2 component (dihydrolipoyl transacylase): L3i22_000780.
(4) Enzyme N6-(dihydrolipoyl)lysine => Enzyme N6-(lipoyl)lysine. Enzyme N6-(dihydrolipoyl)lysine + NAD+ <=> Enzyme N6-(lipoyl)lysine + NADH + H+ (R07618, EC 1.8.1.4). Catalysed by dihydrolipoyl dehydrogenase: pdhD (L3i22_015590), pdhD (L3i22_020700).
(5) From the product of step 3: 3-Methylbutanoyl-CoA => 3-Methylcrotonyl-CoA. 3-Methylbutanoyl-CoA + FAD <=> 3-Methylcrotonyl-CoA + FADH2 (R04095, EC 1.3.8.7). Catalysed by acyl-CoA dehydrogenase: acd (L3i22_022150), acd (L3i22_027390), acd (L3i22_082330), acd (L3i22_099940).
(6) 3-Methylcrotonyl-CoA => 3-Methylglutaconyl-CoA. ATP + 3-Methylcrotonyl-CoA + HCO3- <=> ADP + Orthophosphate + 3-Methylglutaconyl-CoA (R04138, EC 6.4.1.4). Catalysed by 3-methylcrotonyl-CoA carboxylase alpha subunit: L3i22_023490; 3-methylcrotonyl-CoA carboxylase beta subunit: L3i22_023500.
(7) 3-Methylglutaconyl-CoA <=> (S)-3-Hydroxy-3-methylglutaryl-CoA. (S)-3-Hydroxy-3-methylglutaryl-CoA <=> 3-Methylglutaconyl-CoA + H2O (R02085, EC 4.2.1.18). Catalysed by methylglutaconyl-CoA hydratase: paaG (L3i22_013130).
(8) (S)-3-Hydroxy-3-methylglutaryl-CoA => Acetoacetate. (S)-3-Hydroxy-3-methylglutaryl-CoA <=> Acetyl-CoA + Acetoacetate (R01360, EC 4.1.3.4). Catalysed by hydroxymethylglutaryl-CoA lyase: hmgL (L3i22_023510), L3i22_079870.

[Propanoyl-CoA metabolism, propanoyl-CoA => succinyl-CoA (module M00741, partly present)]
(1) Propanoyl-CoA => (S)-Methylmalonyl-CoA. ATP + Propanoyl-CoA + HCO3- <=> ADP + Orthophosphate + (S)-Methylmalonyl-CoA (R01859, EC 6.4.1.3). Catalysed by acetyl-CoA/propionyl-CoA/long-chain acyl-CoA carboxylase, biotin carboxylase, biotin carboxyl carrier protein: L3i22_085290, L3i22_100600; propionyl-CoA/long-chain acyl-CoA carboxylase carboxyl transferase subunit: L3i22_100510.
(2) (S)-Methylmalonyl-CoA <=> (R)-Methylmalonyl-CoA. (R)-Methylmalonyl-CoA <=> (S)-Methylmalonyl-CoA (R02765, EC 5.1.99.1). Catalysed by methylmalonyl-CoA/ethylmalonyl-CoA epimerase: mce (L3i22_097460).
(3) (R)-Methylmalonyl-CoA <=> Succinyl-CoA (R00833, EC 5.4.99.2). Catalysed by methylmalonyl-CoA mutase: L3i22_051430, L3i22_051440.

[Further reactions]
- L-Leucine <=> 4-Methyl-2-oxopentanoate. L-Leucine + H2O + NAD+ <=> 4-Methyl-2-oxopentanoate + Ammonia + NADH + H+ (R01088, EC 1.4.1.9). Catalysed by leucine dehydrogenase: L3i22_054850.
- 3-Methyl-2-oxobutanoic acid + Thiamin diphosphate => 2-Methyl-1-hydroxypropyl-ThPP. 3-Methyl-2-oxobutanoic acid + Thiamin diphosphate <=> 2-Methyl-1-hydroxypropyl-ThPP + CO2 (R07599, EC 1.2.4.4). Catalysed by 2-oxoisovalerate dehydrogenase E1 component subunit alpha: pdhA, L3i22_046590; 2-oxoisovalerate dehydrogenase E1 component subunit beta: L3i22_000790, L3i22_046600; 2-oxoisovalerate dehydrogenase E1 component: L3i22_014690.
- 2-Methyl-1-hydroxypropyl-ThPP + Enzyme N6-(lipoyl)lysine <=> [Dihydrolipoyllysine-residue (2-methylpropanoyl)transferase] S-(2-methylpropanoyl)dihydrolipoyllysine + Thiamin diphosphate (R07600, EC 1.2.4.4). Catalysed by 2-oxoisovalerate dehydrogenase E1 component subunit alpha: pdhA, L3i22_046590; 2-oxoisovalerate dehydrogenase E1 component subunit beta: L3i22_000790, L3i22_046600; 2-oxoisovalerate dehydrogenase E1 component: L3i22_014690.
- (S)-3-Methyl-2-oxopentanoic acid + Thiamin diphosphate => 2-Methyl-1-hydroxybutyl-ThPP. (S)-3-Methyl-2-oxopentanoic acid + Thiamin diphosphate <=> 2-Methyl-1-hydroxybutyl-ThPP + CO2 (R07603, EC 1.2.4.4). Catalysed by 2-oxoisovalerate dehydrogenase E1 component subunit alpha: pdhA, L3i22_046590; 2-oxoisovalerate dehydrogenase E1 component subunit beta: L3i22_000790, L3i22_046600; 2-oxoisovalerate dehydrogenase E1 component: L3i22_014690.
- Enzyme N6-(lipoyl)lysine + 2-Methyl-1-hydroxybutyl-ThPP => [Dihydrolipoyllysine-residue (2-methylpropanoyl)transferase] S-(2-methylbutanoyl)dihydrolipoyllysine + Thiamin diphosphate. 2-Methyl-1-hydroxybutyl-ThPP + Enzyme N6-(lipoyl)lysine <=> [Dihydrolipoyllysine-residue (2-methylpropanoyl)transferase] S-(2-methylbutanoyl)dihydrolipoyllysine + Thiamin diphosphate (R07604, EC 1.2.4.4). Catalysed by 2-oxoisovalerate dehydrogenase E1 component subunit alpha: pdhA, L3i22_046590; 2-oxoisovalerate dehydrogenase E1 component subunit beta: L3i22_000790, L3i22_046600; 2-oxoisovalerate dehydrogenase E1 component: L3i22_014690.
- [Dihydrolipoyllysine-residue (2-methylpropanoyl)transferase] S-(2-methylbutanoyl)dihydrolipoyllysine => (S)-2-Methylbutanoyl-CoA + Enzyme N6-(dihydrolipoyl)lysine. (S)-2-Methylbutanoyl-CoA + Enzyme N6-(dihydrolipoyl)lysine <=> CoA + [Dihydrolipoyllysine-residue (2-methylpropanoyl)transferase] S-(2-methylbutanoyl)dihydrolipoyllysine (R03174, EC 2.3.1.168). Catalysed by 2-oxoisovalerate dehydrogenase E2 component (dihydrolipoyl transacylase): L3i22_000780.
- (S)-2-Methylbutanoyl-CoA => 2-Methylbut-2-enoyl-CoA. (S)-2-Methylbutanoyl-CoA + Acceptor <=> 2-Methylbut-2-enoyl-CoA + Reduced acceptor (R03172, EC 1.3.8.5, 1.3.8.7). Catalysed by acyl-CoA dehydrogenase: acd; short-chain 2-methylacyl-CoA dehydrogenase: L3i22_000280, L3i22_023480.
- 2-Methylbut-2-enoyl-CoA => (2S,3S)-3-Hydroxy-2-methylbutanoyl-CoA. (2S,3S)-3-Hydroxy-2-methylbutanoyl-CoA <=> 2-Methylbut-2-enoyl-CoA + H2O (R04204, EC 4.2.1.17). Catalysed by enoyl-CoA hydratase: L3i22_097270; 3-hydroxyacyl-CoA dehydrogenase / enoyl-CoA hydratase / 3-hydroxybutyryl-CoA epimerase: L3i22_022170, L3i22_027370.
- (2S,3S)-3-Hydroxy-2-methylbutanoyl-CoA <=> 2-Methylacetoacetyl-CoA. (2S,3S)-3-Hydroxy-2-methylbutanoyl-CoA + NAD+ <=> 2-Methylacetoacetyl-CoA + NADH + H+ (R04203, EC 1.1.1.35). Catalysed by 3-hydroxyacyl-CoA dehydrogenase / enoyl-CoA hydratase / 3-hydroxybutyryl-CoA epimerase: L3i22_022170, L3i22_027370.
- 2-Methylacetoacetyl-CoA => Propanoyl-CoA + Acetyl-CoA. Propanoyl-CoA + Acetyl-CoA <=> CoA + 2-Methylacetoacetyl-CoA (R00927, EC 2.3.1.16). Catalysed by acetyl-CoA acyltransferase: atoB (L3i22_084130), atoB (L3i22_084220), fadA (L3i22_054300), fadA (L3i22_094090).
- Acetyl-CoA <=> Acetoacetyl-CoA. 2 Acetyl-CoA <=> CoA + Acetoacetyl-CoA (R00238, EC 2.3.1.16, 2.3.1.9). Catalysed by acetyl-CoA C-acetyltransferase: atoB (L3i22_008060), L3i22_022180, L3i22_027380, atoB (L3i22_078410), atoB, atoB (L3i22_084200), L3i22_097450; acetyl-CoA acyltransferase: atoB, fadA.
- [Dihydrolipoyllysine-residue (2-methylpropanoyl)transferase] S-(2-methylpropanoyl)dihydrolipoyllysine => 2-Methylpropanoyl-CoA + Enzyme N6-(dihydrolipoyl)lysine. 2-Methylpropanoyl-CoA + Enzyme N6-(dihydrolipoyl)lysine <=> CoA + [Dihydrolipoyllysine-residue (2-methylpropanoyl)transferase] S-(2-methylpropanoyl)dihydrolipoyllysine (R02662, EC 2.3.1.168). Catalysed by 2-oxoisovalerate dehydrogenase E2 component (dihydrolipoyl transacylase): L3i22_000780.
- 2-Methylpropanoyl-CoA => 2-Methylprop-2-enoyl-CoA. 2-Methylpropanoyl-CoA + Acceptor <=> 2-Methylprop-2-enoyl-CoA + Reduced acceptor (R02661, EC 1.3.8.5, 1.3.8.7). Catalysed by acyl-CoA dehydrogenase: acd; short-chain 2-methylacyl-CoA dehydrogenase: L3i22_000280, L3i22_023480.
- 2-Methylprop-2-enoyl-CoA => (S)-3-Hydroxyisobutyryl-CoA. 2-Methylprop-2-enoyl-CoA + H2O <=> (S)-3-Hydroxyisobutyryl-CoA (R04224, EC 4.2.1.17). Catalysed by enoyl-CoA hydratase: L3i22_097270; 3-hydroxyacyl-CoA dehydrogenase / enoyl-CoA hydratase / 3-hydroxybutyryl-CoA epimerase: L3i22_022170, L3i22_027370.
- (S)-3-Hydroxyisobutyrate <=> (S)-Methylmalonate semialdehyde. (S)-3-Hydroxyisobutyrate + NAD+ <=> (S)-Methylmalonate semialdehyde + NADH + H+ (R05066, EC 1.1.1.31). Catalysed by 3-hydroxyisobutyrate dehydrogenase: L3i22_028200.
- (S)-Methylmalonate semialdehyde => Methylmalonate. (S)-Methylmalonate semialdehyde + NAD+ + H2O <=> Methylmalonate + NADH + H+ (R03869, EC 1.2.1.3). Catalysed by aldehyde dehydrogenase (NAD+): L3i22_039750, L3i22_044400, dhaS (L3i22_084000), L3i22_100020, L3i22_100900.
- 3-Methylcrotonyl-CoA <=> 3-Hydroxyisovaleryl-CoA. 3-Hydroxyisovaleryl-CoA <=> 3-Methylcrotonyl-CoA + H2O (R04137, EC 4.2.1.17). Catalysed by enoyl-CoA hydratase: L3i22_097270; 3-hydroxyacyl-CoA dehydrogenase / enoyl-CoA hydratase / 3-hydroxybutyryl-CoA epimerase: L3i22_022170, L3i22_027370.
- Acetoacetate => Acetoacetyl-CoA. ATP + Acetoacetate + CoA <=> AMP + Diphosphate + Acetoacetyl-CoA (R01357, EC 6.2.1.16). Catalysed by acetoacetyl-CoA synthetase: L3i22_009000.
- L-Valine <=> 3-Methyl-2-oxobutanoic acid. L-Valine + 2-Oxoglutarate <=> 3-Methyl-2-oxobutanoic acid + L-Glutamate (R01214, EC 2.6.1.42). Catalysed by branched-chain amino acid aminotransferase: ilvE2, L3i22_096890.
- L-Valine <=> 3-Methyl-2-oxobutanoic acid. L-Valine + H2O + NAD+ <=> 3-Methyl-2-oxobutanoic acid + Ammonia + NADH + H+ (R01434, EC 1.4.1.23, 1.4.1.9). Catalysed by leucine dehydrogenase: L3i22_054850; valine dehydrogenase (NAD+): L3i22_001290.
- 2-Methyl-3-oxopropanoate => Propanoyl-CoA. 2-Methyl-3-oxopropanoate + CoA + NAD+ <=> Propanoyl-CoA + CO2 + NADH + H+ (R00922, EC 1.2.1.27). Catalysed by malonate-semialdehyde dehydrogenase (acetylating) / methylmalonate-semialdehyde dehydrogenase: mmsA (L3i22_026930).
- L-Isoleucine <=> (S)-3-Methyl-2-oxopentanoic acid. L-Isoleucine + 2-Oxoglutarate <=> (S)-3-Methyl-2-oxopentanoic acid + L-Glutamate (R02199, EC 2.6.1.42). Catalysed by branched-chain amino acid aminotransferase: ilvE2, L3i22_096890.
- L-3-Aminoisobutanoate <=> (S)-Methylmalonate semialdehyde. L-3-Aminoisobutanoate + 2-Oxoglutarate <=> (S)-Methylmalonate semialdehyde + L-Glutamate (R04188, EC 2.6.1.22). Catalysed by 4-aminobutyrate aminotransferase / (S)-3-amino-2-methylpropionate transaminase / 5-aminovalerate transaminase: L3i22_027080, gabT (L3i22_052270), gabT (L3i22_053240).

[Modules complete in this genome]
- Leucine degradation, leucine => acetoacetate + acetyl-CoA (M00036)
